Sulfur metabolism in Fusobacterium periodonticum
Subsystem of 860.19 (emmamglass/PATHGENN), a genome-scale metabolic model of Fusobacterium periodonticum. It holds 4 reactions and 4 genes.
The model file names no subsystems; reactions are grouped by the subsystem or pathway that their identifiers have in BiGG, VMH, KEGG or MetaCyc, so a group may be only a fragment of its pathway.
The model names genes by KEGG entries, such as fpei:C4N17_02020. These are probably homologs, not this organism's own genes.

- H2O + 3-phosphoadenylylsulfate -> Phosphate + APS in the cytosol. 3'-Phospho-5'-Adenylyl Sulfate 3'-Phosphohydrolase (EC 3.1.3.7), encoded by fpei:C4N17_02020 or pdf:CD630DERM_13110.
- Alkanesulfonate + O2 + FMNH2 <-> H2O + FMN + Sulfite + RCHO in the cytosol. alkanesulfonate, reduced-FMN:oxygen oxidoreductase (EC 1.14.14.5), encoded by pam:PANA_1376.
- 6 H+ + Sulfite + 6 Reducedferredoxin <-> 3 H2O + H2S + 6 Oxidizedferredoxin in the cytosol. Sulfite Reductase (Ferredoxin) (EC 1.8.7.1), encoded by fpei:C4N17_06035.
- FAD + AMP + H+ + Sulfite -> APS + FADH2 in the cytosol. Amp,Sulfite:Acceptor Oxidoreductase (Adenosine-5'-Phosphosulfate-Forming) (EC 1.8.99.2), no gene assigned.